Cyanoamino acid metabolism - Staphylococcus aureus subsp. aureus TCH60
KEGG pathway suq00460
Organism: Staphylococcus aureus subsp. aureus TCH60 (Prokaryotes > Bacteria > Bacilli > Staphylococcus)
The steps and any description are KEGG's general ones. This genome's genes are matched to them by orthology.
Class: Metabolism > Metabolism of other amino acids

[Reactions]
* L-Asparagine => L-Aspartate. L-Asparagine + H2O <=> L-Aspartate + Ammonia (R00485, EC 3.5.1.1). Catalysed by L-asparaginase: HMPREF0772_11727.
* 3-Cyano-L-alanine => gamma-Glutamyl-beta-cyanoalanine. 3-Cyano-L-alanine + L-Glutamate <=> gamma-Glutamyl-beta-cyanoalanine + H2O (R03970, EC 2.3.2.2). Catalysed by gamma-glutamyltranspeptidase / glutathione hydrolase: ggt (HMPREF0772_10297).
* 3-Aminopropiononitrile => gamma-Glutamyl-beta-aminopropiononitrile. 3-Aminopropiononitrile + L-Glutamate <=> gamma-Glutamyl-beta-aminopropiononitrile + H2O (R03971, EC 2.3.2.2). Catalysed by gamma-glutamyltranspeptidase / glutathione hydrolase: ggt.
* Glycine <=> L-Serine. 5,10-Methylenetetrahydrofolate + Glycine + H2O <=> Tetrahydrofolate + L-Serine (R00945, EC 2.1.2.1). Catalysed by glycine hydroxymethyltransferase: glyA (HMPREF0772_11078).
